Pyrimidine metabolism in Fructilactobacillus sanfranciscensis TMW 1.1304
Subsystem of Lactobacillus sanfranciscensis TMW 1.1304 (Tjmoutinho/Lactobacillus), a genome-scale metabolic model of Fructilactobacillus sanfranciscensis TMW 1.1304. It holds 37 reactions and 32 genes.
The model file names no subsystems; reactions are grouped by the subsystem or pathway that their identifiers have in BiGG, VMH, KEGG or MetaCyc, so a group may be only a fragment of its pathway.

- ATP + CMP + H+ ⇌ ADP + CDP in the cytosol. ATP:CMP phosphotransferase (EC 2.7.4.14, 2.7.4.25), encoded by 714313_._3_._peg_._735.
- CDP + trdrd → H2O + dCDP + trdox in the cytosol. 2'-Deoxycytidine diphosphate:oxidized-thioredoxin 2'-oxidoreductase (EC 1.17.4.1), encoded by 714313_._3_._peg_._192 and 714313_._3_._peg_._448 and 714313_._3_._peg_._449.
- ATP + H+ + dCMP ⇌ ADP + dCDP in the cytosol. ATP:dCMP phosphotransferase (EC 2.7.4.14, 2.7.4.25), encoded by 714313_._3_._peg_._735.
- NADPH + H+ + trdox ⇌ NADP + trdrd in the cytosol. NADPH:oxidized-thioredoxin oxidoreductase (EC 1.6.4.5, 1.8.1.9), encoded by 714313_._3_._peg_._239 or 714313_._3_._peg_._499.
- UDP + trdrd → H2O + dUDP + trdox in the cytosol. 2'-Deoxyuridine 5'-diphosphate:oxidized-thioredoxin 2'-oxidoreductase (EC 1.17.4.1), encoded by 714313_._3_._peg_._192 and 714313_._3_._peg_._448 and 714313_._3_._peg_._449.
- ATP + H+ + dUMP ⇌ ADP + dUDP in the cytosol. ATP:dUMP phosphotransferase (EC 2.7.4.4, 2.7.4.9), encoded by 714313_._3_._peg_._641.
- H2O + H+ + Cytosine → NH3 + Uracil in the cytosol. Cytosine aminohydrolase (EC 3.5.4.1), encoded by 714313_._3_._peg_._1371.
- Uracil + ribose-5-phosphate → H2O + Pseudouridine 5'-phosphate in the cytosol. uracil hydro-lyase (adding D-ribose 5-phosphate;pseudouridine-5'-phosphate-forming) (EC 3.2.-.-, 4.2.1.70), encoded by (714313_._3_._peg_._219 or 714313_._3_._peg_._698) and 714313_._3_._peg_._739.
- Uracil + PRPP → PPi + H+ + UMP in the cytosol. UMP:diphosphate phospho-alpha-D-ribosyltransferase (EC 2.4.2.9), encoded by 714313_._3_._peg_._699 and 714313_._3_._peg_._923.
- GTP + Uridine ⇌ GDP + H+ + UMP in the cytosol. GTP:uridine 5'-phosphotransferase (EC 2.7.1.48), encoded by 714313_._3_._peg_._618.
- ATP + H+ + UMP ⇌ ADP + UDP in the cytosol. ATP:UMP phosphotransferase (EC 2.7.4.14, 2.7.4.22, 2.7.4.4), encoded by 714313_._3_._peg_._1087 or 714313_._3_._peg_._641.
- ATP + Uridine ⇌ ADP + H+ + UMP in the cytosol. ATP:uridine 5'-phosphotransferase (EC 2.7.1.48), encoded by 714313_._3_._peg_._618.
- ITP + Uridine ⇌ H+ + IDP + UMP in the cytosol. ITP:uridine 5'-phosphotransferase (EC 2.7.1.48), encoded by 714313_._3_._peg_._618.
- ITP + Cytidine ⇌ CMP + H+ + IDP in the cytosol. ITP:cytidine 5'-phosphotransferase (EC 2.7.1.48), encoded by 714313_._3_._peg_._735.
- H2O + H+ + dCMP → NH3 + dUMP in the cytosol. dCMP aminohydrolase (EC 3.5.4.12), encoded by 714313_._3_._peg_._949.
- ATP + Deoxyuridine ⇌ ADP + H+ + dUMP in the cytosol. ATP:deoxyuridine 5'-phosphotransferase (EC 2.7.1.21), encoded by 714313_._3_._peg_._928.
- 5-10-Methylenetetrahydrofolate + dUMP ⇌ dTMP + Dihydrofolate in the cytosol. 5,10-Methylenetetrahydrofolate:dUMP C-methyltransferase (EC 2.1.1.45), encoded by 714313_._3_._peg_._728.
- ATP + Thymidine ⇌ ADP + H+ + dTMP in the cytosol. ATP:thymidine 5'-phosphotransferase (EC 2.7.1.21), encoded by 714313_._3_._peg_._928.
- ATP + H+ + dTMP ⇌ ADP + dTDP in the cytosol. ATP:dTMP phosphotransferase (EC 2.7.4.12, 2.7.4.13, 2.7.4.9), encoded by 714313_._3_._peg_._461.
- PPi + NH3 + H+ + dUMP → 2 H2O + dCTP in the cytosol. dCTP aminohydrolase (dUMP-forming) (EC 3.5.4.30), no gene assigned.
- H2O + S-Dihydroorotate ⇌ H+ + N-Carbamoyl-L-aspartate in the cytosol. (S)-Dihydroorotate amidohydrolase (EC 3.5.2.3), encoded by 714313_._3_._peg_._569 or 714313_._3_._peg_._570.
- GTP + Cytidine ⇌ GDP + CMP + H+ in the cytosol. GTP:cytidine 5'-phosphotransferase (EC 2.7.1.-, 2.7.1.48), encoded by 714313_._3_._peg_._618.
- H2O + 2',3'-Cyclic CMP → H+ + 3'-CMP in the cytosol. 2',3'-Cyclic CMP 3'-nucleotidohydrolase (EC 3.1.4.16), encoded by 714313_._3_._peg_._229 or 714313_._3_._peg_._35.
- H2O + 2',3'-Cyclic UMP → H+ + 3'-UMP in the cytosol. 2',3'-Cyclic UMP 3'-nucleotidohydrolase (EC 3.1.4.16), encoded by 714313_._3_._peg_._229 or 714313_._3_._peg_._35.
- H2O + ATP + L-Glutamine + UTP → ADP + Phosphate + L-Glutamate + CTP + 2 H+ in the cytosol. UTP:L-glutamine amido-ligase (ADP-forming) (EC 6.3.4.2), encoded by 714313_._3_._peg_._390 or 714313_._3_._peg_._1023.
- ATP + NH3 + UTP ⇌ ADP + Phosphate + CTP + 2 H+ in the cytosol. UTP:ammonia ligase(ADP-forming) (EC 6.3.4.2), encoded by 714313_._3_._peg_._390 or 714313_._3_._peg_._1023.
- H2O + H+ + 5-Methylcytosine → NH3 + Thymine in the cytosol. 5-Methylcytosine aminohydrolase (EC 3.5.4.1), encoded by 714313_._3_._peg_._1371.
- H2O + 2 ATP + L-Glutamine + H2CO3 → 2 ADP + Phosphate + L-Glutamate + 2 H+ + Carbamoylphosphate in the cytosol. hydrogen-carbonate:L-glutamine amido-ligase (ADP-forming, carbamate-phosphorylating) (EC 6.3.5.5), encoded by 714313_._3_._peg_._700.
- L-Aspartate + Carbamoylphosphate → Phosphate + H+ + N-Carbamoyl-L-aspartate in the cytosol. Carbamoyl-phosphate:L-aspartate carbamoyltransferase (EC 2.1.3.2), encoded by 714313_._3_._peg_._568.
- ATP + Cytidine ⇌ ADP + CMP + H+ in the cytosol. ATP:cytidine 5'-phosphotransferase (EC 2.7.1.-, 2.7.1.213, 2.7.1.48), encoded by 714313_._3_._peg_._618.
- UTP + Cytidine ⇌ UDP + CMP + H+ in the cytosol. UTP:cytidine 5'-phosphotransferase (EC 2.7.1.48), encoded by 714313_._3_._peg_._618.
- H2O + H+ + Deoxycytidine → NH3 + Deoxyuridine in the cytosol. Deoxycytidine aminohydrolase (EC 3.5.4.14, 3.5.4.5), encoded by 714313_._3_._peg_._635.
- O2 + S-Dihydroorotate → H2O2 + Orotate in the cytosol. (S)-dihydroorotate:fumarate oxidoreductase (EC 1.3.3.1, 1.3.98.1), encoded by 714313_._3_._peg_._567.
- PRPP + Orotate → PPi + H+ + Orotidylic acid in the cytosol. Orotidine-5'-phosphate:diphosphate phospho-alpha-D-ribosyl-transferase (EC 2.4.2.10), encoded by 714313_._3_._peg_._1197.
- H+ + Orotidylic acid → CO2 + UMP in the cytosol. orotidine-5'-phosphate carboxy-lyase (UMP-forming) (EC 4.1.1.23), encoded by 714313_._3_._peg_._1198.
- H2O + H+ + Cytidine → NH3 + Uridine in the cytosol. Cytidine aminohydrolase (EC 3.5.4.5), encoded by 714313_._3_._peg_._635.
- H2O + dUTP → PPi + 2 H+ + dUMP in the cytosol. dUTP nucleotidohydrolase (EC 3.6.1.19, 3.6.1.23), encoded by 714313_._3_._peg_._428.